Glyoxylate and dicarboxylate metabolism in Bacteroides eggerthii
Subsystem of 28111.0 (lanl/friendlyNets), a genome-scale metabolic model of Bacteroides eggerthii. It holds 6 reactions and 5 genes.
The model file names no subsystems; reactions are grouped by the subsystem or pathway that their identifiers have in BiGG, VMH, KEGG or MetaCyc, so a group may be only a fragment of its pathway.

1. hydrogen-peroxide:hydrogen-peroxide oxidoreductase (rxn00006_c0), EC 1.11.1.21, 1.11.1.6
   2 H2O + O2 -> 2 H2O2  (cytosol)
   Genes: QRQ47620.1

2. 4-hydroxy-2-oxoglutarate glyoxylate-lyase (pyruvate-forming) (rxn00328_c0), EC 4.1.3.16, 4.1.3.42
   4-Hydroxy-2-oxoglutarate <-> Glyoxalate + Pyruvate  (cytosol)
   Genes: QRQ47857.1 and QRQ47857.1

3. isocitrate glyoxylate-lyase (succinate-forming) (rxn00336_c0), EC 4.1.3.1
   Succinate + Glyoxalate -> Isocitrate  (cytosol)

4. 10-Formyltetrahydrofolate amidohydrolase (rxn00691_c0), EC 3.5.1.10
   H2O + 10-Formyltetrahydrofolate -> Formate + H+ + Tetrahydrofolate  (cytosol)
   Genes: QRQ47967.1

5. 2-Phosphoglycolate phosphohydrolase (rxn00980_c0), EC 3.1.3.18
   2-Phosphoglycolate + H2O -> Glycolate + Phosphate  (cytosol)
   Genes: QRQ48631.1 or QRQ48302.1

6. Glycolate:NAD+ oxidoreductase (rxn00512_c0), EC 1.1.1.26, 1.1.1.29, 1.1.99.14
   NAD + Glycolate -> NADH + Glyoxalate + H+  (cytosol)

Genes: QRQ47620.1, QRQ47857.1, QRQ47967.1, QRQ48631.1, QRQ48302.1